# Cardiolipin Biosynthesis CL(a-15:0/a-17:0/22:0/24:0) (SMP0419286)

Organism: Mus musculus
Category: Metabolite Pathway / Metabolic

## Description
Cardiolipin (CL) is an important component of the inner mitochondrial membrane where it constitutes about 20% of the total lipid composition. It is essential for the optimal function of numerous enzymes that are involved in mitochondrial energy metabolism (Wikipedia). Cardiolipin biosynthesis occurs mainly in the mitochondria, but there also exists an alternative synthesis route for CDP-diacylglycerol that takes place in the endoplasmic reticulum. This second route may supplement this pathway. All membrane-localized enzymes are coloured dark green in the image. First, dihydroxyacetone phosphate (or glycerone phosphate) from glycolysis is used by the cytosolic enzyme glycerol-3-phosphate dehydrogenase [NAD(+)] to synthesize sn-glycerol 3-phosphate. Second, the mitochondrial outer membrane enzyme glycerol-3-phosphate acyltransferase esterifies an acyl-group to the sn-1 position of sn-glycerol 3-phosphate to form 1-acyl-sn-glycerol 3-phosphate (lysophosphatidic acid or LPA). Third, the enzyme 1-acyl-sn-glycerol-3-phosphate acyltransferase converts LPA into phosphatidic acid (PA or 1,2-diacyl-sn-glycerol 3-phosphate) by esterifying an acyl-group to the sn-2 position of the glycerol backbone. PA is then transferred to the inner mitochondrial membrane to continue cardiolipin synthesis. Fourth, magnesium-dependent phosphatidate cytidylyltransferase catalyzes the conversion of PA into CDP-diacylglycerol. Fifth, CDP-diacylglycerol--glycerol-3-phosphate 3-phosphatidyltransferase synthesizes phosphatidylglycerophosphate (PGP). Sixth, phosphatidylglycerophosphatase and protein-tyrosine phosphatase dephosphorylates PGP to form phosphatidylglycerol (PG). Last, cardiolipin synthase catalyzes the synthesis of cardiolipin by transferring a phosphatidyl group from a second CDP-diacylglycerol to PG. It requires a divalent metal cation cofactor.

## References
PMID 3027100, PMID 3755721, PMID 3015943, PMID 1721057, PMID 16682971, PMID 16141072